Cell Envelope Biosynthesis in an organism or community that the file does not name
Subsystem of LF_bin_7_pep (JianfengLiu1/Biohydrogen_GEMs_iMeta), a genome-scale metabolic model of an organism or community that the file does not name. It holds 42 reactions and 17 genes.
The model file names no subsystems; reactions are grouped by the subsystem or pathway that their identifiers have in BiGG, VMH, KEGG or MetaCyc, so a group may be only a fragment of its pathway.

1. D-alanine-D-alanine ligase (reversible), EC 6.3.2.4
   2 D-Alanine + ATP ⇌ ADP + D-Alanyl-D-alanine + H+ + Phosphate  (cytosol)
   Genes: LF_bin_7_GM001347

2. UDP-N-acetylmuramoyl-L-alanyl-D-glutamyl-meso-2,6-diaminopimeloyl-D-alanyl-D-alanine synthetase, EC 6.3.2.10
   D-Alanyl-D-alanine + ATP + UDP-N-acetylmuramoyl-L-alanyl-D-gamma-glutamyl-meso-2,6-diaminopimelate → ADP + H+ + Phosphate + UDP-N-acetylmuramoyl-L-alanyl-D-glutamyl-meso-2,6-diaminopimeloyl-D-alanyl-D-alanine  (cytosol)

3. Phospho-N-acetylmuramoyl-pentapeptide-transferase (meso-2,6-diaminopimelate), EC 2.7.8.13
   Undecaprenyl phosphate + UDP-N-acetylmuramoyl-L-alanyl-D-glutamyl-meso-2,6-diaminopimeloyl-D-alanyl-D-alanine → Undecaprenyl-diphospho-N-acetylmuramoyl-L-alanyl-D-glutamyl-meso-2,6-diaminopimeloyl-D-alanyl-D-alanine + UMP  (cytosol)
   Genes: LF_bin_7_GM000156

4. UDP-N-acetylglucosamine-N-acetylmuramyl-(pentapeptide)pyrophosphoryl-undecaprenol N-acetylglucosamine transferase, EC 2.4.1.227
   UDP-N-acetyl-D-glucosamine + Undecaprenyl-diphospho-N-acetylmuramoyl-L-alanyl-D-glutamyl-meso-2,6-diaminopimeloyl-D-alanyl-D-alanine → H+ + Undecaprenyl-diphospho-N-acetylmuramoyl-(N-acetylglucosamine)-L-ala-D-glu-meso-2,6-diaminopimeloyl-D-ala-D-ala + UDP  (cytosol)

5. Fatty-acid-CoA ligase (decanoate transport via vectoral Co-A coupling)
   ATP [cytosol] + CoA [cytosol] + Decanoate (n-C10:0) [periplasm] + H+ [periplasm] → AMP [cytosol] + Decanoyl-CoA (n-C10:0CoA) [cytosol] + H+ [cytosol] + Diphosphate [cytosol]
   Genes: LF_bin_7_GM000528

6. Fatty-acid-CoA thioesterase (decanoate), EC 3.1.2.2
   Decanoyl-CoA (n-C10:0CoA) + H2O → CoA + Decanoate (n-C10:0) + H+  (cytosol)

7. Fatty-acid-CoA ligase (dodecanoate transport via vectoral Co-A coupling)
   ATP [cytosol] + CoA [cytosol] + Dodecanoate (n-C12:0) [periplasm] + H+ [periplasm] → AMP [cytosol] + Dodecanoyl-CoA (n-C12:0CoA) [cytosol] + H+ [cytosol] + Diphosphate [cytosol]
   Genes: LF_bin_7_GM000528

8. Fatty-acid-CoA thioesterase (dodecanoate), EC 3.1.2.2
   Dodecanoyl-CoA (n-C12:0CoA) + H2O → CoA + Dodecanoate (n-C12:0) + H+  (cytosol)

9. Acyl-[acyl-carrier-protein] synthetase  (n-C12:0), EC 6.2.1.
   Acyl carrier protein + ATP + Dodecanoate (n-C12:0) → AMP + Dodecanoyl-ACP (n-C12:0ACP) + Diphosphate  (cytosol)
   Genes: LF_bin_7_GM000029 or LF_bin_7_GM000080

10. Fatty-acid-CoA ligase (tetradecanoate transport via vectoral Co-A coupling)
   ATP [cytosol] + CoA [cytosol] + H+ [periplasm] + Tetradecanoate (n-C14:0) [periplasm] → AMP [cytosol] + H+ [cytosol] + Diphosphate [cytosol] + Tetradecanoyl-CoA (n-C14:0CoA) [cytosol]
   Genes: LF_bin_7_GM000528

11. Fatty-acid-CoA thioesterase (tetradecanoate), EC 3.1.2.2
   H2O + Tetradecanoyl-CoA (n-C14:0CoA) → CoA + H+ + Tetradecanoate (n-C14:0)  (cytosol)

12. Fatty-acid-CoA ligase (tetradecenoate transport via vectoral Co-A coupling)
   ATP [cytosol] + CoA [cytosol] + H+ [periplasm] + Tetradecenoate (n-C14:1) [periplasm] → AMP [cytosol] + H+ [cytosol] + Diphosphate [cytosol] + Tetradecenoyl-CoA (n-C14:1CoA) [cytosol]
   Genes: LF_bin_7_GM000528

13. Fatty-acid-CoA thioesterase (tetradecenoate)
   H2O + Tetradecenoyl-CoA (n-C14:1CoA) → CoA + H+ + Tetradecenoate (n-C14:1)  (cytosol)

14. Acyl-[acyl-carrier-protein] synthetase  (n-C14:1), EC 6.2.1.20
   Acyl carrier protein + ATP + Tetradecenoate (n-C14:1) → AMP + Diphosphate + Cis-tetradec-7-enoyl-[acyl-carrier protein] (n-C14:1)  (cytosol)
   Genes: LF_bin_7_GM000029 or LF_bin_7_GM000080

15. Fatty-acid-CoA ligase (hexadecanoate transport via vectoral Co-A coupling)
   ATP [cytosol] + CoA [cytosol] + H+ [periplasm] + Hexadecanoate (n-C16:0) [periplasm] → AMP [cytosol] + H+ [cytosol] + Palmitoyl-CoA (n-C16:0CoA) [cytosol] + Diphosphate [cytosol]
   Genes: LF_bin_7_GM000528

16. Fatty-acid-CoA ligase (hexadecenoate transport via vectoral Co-A coupling)
   ATP [cytosol] + CoA [cytosol] + H+ [periplasm] + Hexadecenoate (n-C16:1) [periplasm] → AMP [cytosol] + H+ [cytosol] + Hexadecenoyl-CoA (n-C16:1CoA) [cytosol] + Diphosphate [cytosol]
   Genes: LF_bin_7_GM000528

17. Fatty-acid-CoA thioesterase (hexadecenoate)
   H2O + Hexadecenoyl-CoA (n-C16:1CoA) → CoA + H+ + Hexadecenoate (n-C16:1)  (cytosol)

18. Acyl-[acyl-carrier-protein] synthetase  (n-C16:1)
   Acyl carrier protein + ATP + Hexadecenoate (n-C16:1) → AMP + Cis-hexadec-9-enoyl-[acyl-carrier protein] (n-C16:1) + Diphosphate  (cytosol)
   Genes: LF_bin_7_GM000029 or LF_bin_7_GM000080

19. Fatty-acid-CoA ligase (octadecanoate transport via vectoral Co-A coupling)
   ATP [cytosol] + CoA [cytosol] + H+ [periplasm] + Octadecanoate (n-C18:0) [periplasm] → AMP [cytosol] + H+ [cytosol] + Diphosphate [cytosol] + Stearoyl-CoA (n-C18:0CoA) [cytosol]
   Genes: LF_bin_7_GM000528

20. Fatty-acid-CoA thioesterase (octadecanoate), EC 3.1.2.2
   H2O + Stearoyl-CoA (n-C18:0CoA) → CoA + H+ + Octadecanoate (n-C18:0)  (cytosol)

21. Fatty-acid-CoA ligase (octadecenoate transport via vectoral Co-A coupling)
   ATP [cytosol] + CoA [cytosol] + H+ [periplasm] + Octadecenoate (n-C18:1) [periplasm] → AMP [cytosol] + H+ [cytosol] + Octadecenoyl-CoA (n-C18:1CoA) [cytosol] + Diphosphate [cytosol]
   Genes: LF_bin_7_GM000528

22. Fatty-acid-CoA thioesterase (octadecenoate)
   H2O + Octadecenoyl-CoA (n-C18:1CoA) → CoA + H+ + Octadecenoate (n-C18:1)  (cytosol)

23. Fatty-acid-CoA ligase (hexanoate transport via vectoral Co-A coupling)
   ATP [cytosol] + CoA [cytosol] + H+ [periplasm] + Hexanoate (n-C6:0) [periplasm] → AMP [cytosol] + H+ [cytosol] + Hexanoyl-CoA (n-C6:0CoA) [cytosol] + Diphosphate [cytosol]
   Genes: LF_bin_7_GM000528

24. Fatty-acid-CoA ligase (octanoate transport via vectoral Co-A coupling)
   ATP [cytosol] + CoA [cytosol] + H+ [periplasm] + Octanoate (n-C8:0) [periplasm] → AMP [cytosol] + H+ [cytosol] + Octanoyl-CoA (n-C8:0CoA) [cytosol] + Diphosphate [cytosol]
   Genes: LF_bin_7_GM000528

25. Fatty-acid-CoA thioesterase (octanoate)
   H2O + Octanoyl-CoA (n-C8:0CoA) → CoA + H+ + Octanoate (n-C8:0)  (cytosol)

26. Acyl-[acyl-carrier-protein] synthetase  (n-C8:0), EC 6.2.1.
   Acyl carrier protein + ATP + Octanoate (n-C8:0) → AMP + Octanoyl-ACP (n-C8:0ACP) + Diphosphate  (cytosol)
   Genes: LF_bin_7_GM000029 or LF_bin_7_GM000080

27. Fatty-acyl-ACP hydrolase, EC 3.1.2.21
   H2O + Octanoyl-ACP (n-C8:0ACP) → Acyl carrier protein + H+ + Octanoate (n-C8:0)  (cytosol)

28. Glucosamine-1-phosphate N-acetyltransferase, EC 2.3.1.157, 2.3.1.4
   Acetyl-CoA + D-Glucosamine 1-phosphate → N-Acetyl-D-glucosamine 1-phosphate + CoA + H+  (cytosol)
   Genes: LF_bin_7_GM000214

29. UDP-N-acetylglucosamine diphosphorylase, EC 2.7.7.23
   N-Acetyl-D-glucosamine 1-phosphate + H+ + UTP → Diphosphate + UDP-N-acetyl-D-glucosamine  (cytosol)
   Genes: LF_bin_7_GM000214

30. UDP-N-acetylglucosamine 1-carboxyvinyltransferase, EC 2.5.1.7
   Phosphoenolpyruvate + UDP-N-acetyl-D-glucosamine → Phosphate + UDP-N-acetyl-3-O-(1-carboxyvinyl)-D-glucosamine  (cytosol)
   Genes: LF_bin_7_GM000641

31. UDP-N-acetylenolpyruvoylglucosamine reductase, EC 1.3.1.98
   H+ + NADPH + UDP-N-acetyl-3-O-(1-carboxyvinyl)-D-glucosamine → NADP+ + UDP-N-acetylmuramate  (cytosol)
   Genes: LF_bin_7_GM000470

32. UDP-N-acetylmuramoyl-L-alanine synthetase, EC 6.3.2.8
   L-Alanine + ATP + UDP-N-acetylmuramate → ADP + H+ + Phosphate + UDP-N-acetylmuramoyl-L-alanine  (cytosol)
   Genes: LF_bin_7_GM000539

33. UDP-N-acetylmuramoyl-L-alanyl-D-glutamate synthetase, EC 6.3.2.9
   ATP + D-Glutamate + UDP-N-acetylmuramoyl-L-alanine → ADP + H+ + Phosphate + UDP-N-acetylmuramoyl-L-alanyl-D-glutamate  (cytosol)
   Genes: LF_bin_7_GM000155

34. UDP-N-acetylmuramoyl-L-alanyl-D-glutamyl-meso-2,6-diaminopimelate synthetase, EC 6.3.2.13
   Meso-2,6-Diaminoheptanedioate + ATP + UDP-N-acetylmuramoyl-L-alanyl-D-glutamate → ADP + H+ + Phosphate + UDP-N-acetylmuramoyl-L-alanyl-D-gamma-glutamyl-meso-2,6-diaminopimelate  (cytosol)
   Genes: LF_bin_7_GM000157

35. UTP-glucose-1-phosphate uridylyltransferase (irreversible), EC 2.7.7.64, 2.7.7.9
   D-Glucose 1-phosphate + H+ + UTP → Diphosphate + UDPglucose  (cytosol)
   Genes: LF_bin_7_GM000758

36. Glutamine-fructose-6-phosphate transaminase, EC 2.6.1.16
   D-Fructose 6-phosphate + L-Glutamine → D-Glucosamine 6-phosphate + L-Glutamate  (cytosol)
   Genes: LF_bin_7_GM001460

37. Phosphoglucosamine mutase, EC 5.4.2.10
   D-Glucosamine 1-phosphate ⇌ D-Glucosamine 6-phosphate  (cytosol)
   Genes: LF_bin_7_GM001093

38. Glutamate racemase, EC 5.1.1.3
   D-Glutamate ⇌ L-Glutamate  (cytosol)
   Genes: LF_bin_7_GM000488

39. Undecaprenyl-diphosphatase
   H2O + Undecaprenyl diphosphate → H+ + Phosphate + Undecaprenyl phosphate  (cytosol)
   Genes: LF_bin_7_GM000140

40. Undecaprenyl-diphosphatase (periplasm)
   H2O + Undecaprenyl diphosphate → H+ + Phosphate + Undecaprenyl phosphate  (extracellular space)
   Genes: LF_bin_7_GM000140

41. GDP-mannose phyrophosphatase, EC 3.6.1.-, 3.6.1.21
   GDP-D-mannose + H2O → GMP + 2 H+ + D-Mannose 1-phosphate  (cytosol)

42. Mannose-1-phosphate guanylyltransferase (GDP), EC 2.7.7.22
   GDP + H+ + D-Mannose 1-phosphate → GDP-D-mannose + Phosphate  (cytosol)
   Genes: LF_bin_7_GM000947

Genes: LF_bin_7_GM000029, LF_bin_7_GM000080, LF_bin_7_GM001347, LF_bin_7_GM000528, LF_bin_7_GM000214, LF_bin_7_GM000758, LF_bin_7_GM001460, LF_bin_7_GM000488, LF_bin_7_GM000947, LF_bin_7_GM000156, LF_bin_7_GM001093, LF_bin_7_GM000157, LF_bin_7_GM000641, LF_bin_7_GM000155, LF_bin_7_GM000539, LF_bin_7_GM000470, LF_bin_7_GM000140